A KEGG organism pathway
Organism: Candidatus Thiothrix anitrata (Prokaryotes > Bacteria > other Gammaproteobacteria > Thiothrix)
Genes are placed on KEGG's reference pathway by orthology. The organism may not use every step.

## Reactions
* trans-Cinnamate => cis-3-(3-Carboxyethenyl)-3,5-cyclohexadiene-1,2-diol. trans-Cinnamate + Oxygen + NADH + H+ <=> cis-3-(3-Carboxyethenyl)-3,5-cyclohexadiene-1,2-diol + NAD+ (R06783, EC 1.14.12.19). Catalysed by 3-phenylpropionate/trans-cinnamate dioxygenase ferredoxin component: J8380_06350.
* Phenol => 4-Hydroxybenzoate. 4-Hydroxybenzoate <=> Phenol + CO2 (R01238, EC 4.1.1.61). Catalysed by flavin prenyltransferase: J8380_00915.
* Phenylpropanoate => cis-3-(Carboxy-ethyl)-3,5-cyclo-hexadiene-1,2-diol. Phenylpropanoate + Oxygen + NADH + H+ <=> cis-3-(Carboxy-ethyl)-3,5-cyclo-hexadiene-1,2-diol + NAD+ (R06782, EC 1.14.12.19). Catalysed by 3-phenylpropionate/trans-cinnamate dioxygenase ferredoxin component: J8380_06350.

This pathway is Degradation of aromatic compounds - Candidatus Thiothrix anitrata.
KEGG pathway tani01220
Class: Pathway map

Microorganisms are known to be capable of degrading diverse chemical substances including man-made chemicals in the environment that are mostly aromatic compounds. This diagram illustrates combination patterns of reaction modules for biodegradation of aromatic compounds, consisting of three main types of ring dihydroxylation modules, followed by meta- or ortho-cleavage modules, together with an optional preprocessing module for converting methyl group to carboxyl group on the aromatic ring.
